Pathway: Biosynthesis of unsaturated fatty acids - Escherichia coli O157:H7 TW14359 (EHEC)
KEGG pathway etw01040
Organism: Escherichia coli O157:H7 TW14359 (EHEC) (Prokaryotes > Bacteria > Enterobacteria > Escherichia)
Genes are placed on KEGG's reference pathway by orthology. The organism may not use every step.
Class: Metabolism > Lipid metabolism

## Reactions
  Palmitoyl-CoA => Hexadecanoic acid. Palmitoyl-CoA + H2O <=> CoA + Hexadecanoic acid (R01274, EC 3.1.2.2, 3.1.2.20, 3.1.2.-). Catalysed by acyl-CoA thioesterase I: tesA (ECSP_0571); acyl-CoA thioesterase II: tesB (ECSP_0520); acyl-CoA thioesterase: yciA (ECSP_1645).
